One subsystem of 1496.2548.PATRIC.KEGGprot.bhi (csbl/cdifficile_diet_interactions), a genome-scale metabolic model of an organism or community that the file does not name: 15 reactions and 27 genes.
The model file names no subsystems; reactions are grouped by the subsystem or pathway that their identifiers have in BiGG, VMH, KEGG or MetaCyc, so a group may be only a fragment of its pathway.
The model names genes by KEGG entries, such as ppac:PAP_00210. These are probably homologs, not this organism's own genes.

reaction | equation | compartment | EC | gene rule | PMID
R08774 | 2-Polyprenyl-6-methoxy-1,4-benzoquinone + S-Adenosyl-L-methionine <-> 2-Polyprenyl-3-methyl-6-methoxy-1,4-benzoquinone + S-Adenosyl-homocysteine + H+ | cytosol | 2.1.1.201 | ppac:PAP_00210 or sali:L593_04045 or abat:CFX1CAM_1193 | -
S-Adenosyl-L-Methione:Demethylmenaquinone Methyltransferase | 2dmmq7 + S-Adenosyl-L-methionine <-> S-Adenosyl-homocysteine + H+ + mql7 | cytosol | 2.1.1.163 | ppac:PAP_00210 or sali:L593_04045 or abat:CFX1CAM_1193 | -
S-adenosyl-L-methione:demethylmenaquinol methyltransferase | Demethylmenaquinol + S-Adenosyl-L-methionine <-> S-Adenosyl-homocysteine + H+ + Menaquinol | cytosol | 2.1.1.163 | ppac:PAP_00210 or sali:L593_04045 or abat:CFX1CAM_1193 | -
R05614 | 2-Octaprenyl-3-methyl-5-hydroxy-6-methoxy-1,4-benzoquinone + S-Adenosyl-L-methionine <-> Ubiquinone-8 + S-Adenosyl-homocysteine + 3 H+ | cytosol | 2.1.1.64 | caci:CLOAM1842 or bsaf:BSL056_18985 or abao:BEQ56_10890 or dmz:X794_02625 | -
S-Adenosyl-L-Methionine:3-(All-Trans-Octaprenyl)Benzene-1,2-Diol 2-O-Methyltransferase | 2-Octaprenyl-6-hydroxyphenol + S-Adenosyl-L-methionine <-> 2-Octaprenyl-6-methoxyphenol + S-Adenosyl-homocysteine + H+ | cytosol | 2.1.1.222 | caci:CLOAM1842 or bsaf:BSL056_18985 or abao:BEQ56_10890 or dmz:X794_02625 | -
S-Adenosyl-L-Methionine:3-Polyprenylcatechol 1-O-Methyltransferase; | 3-Polyprenylcatechol + S-Adenosyl-L-methionine <-> 2-Polyprenyl-6-methoxyphenol + S-Adenosyl-homocysteine + H+ | cytosol | 2.1.1.-, 2.1.1.222 | caci:CLOAM1842 or bsaf:BSL056_18985 or abao:BEQ56_10890 or dmz:X794_02625 | -
R08781 | 2-Polyprenyl-3-methyl-5-hydroxy-6-methoxy-1,4-benzoquinone + S-Adenosyl-L-methionine <-> S-Adenosyl-homocysteine + Q | cytosol | 2.1.1.114, 2.1.1.64 | caci:CLOAM1842 or bsaf:BSL056_18985 or abao:BEQ56_10890 or dmz:X794_02625 | -
Nadh:Menaquinone Oxidoreductase | NADH + H+ + mql7 <-> NAD + Menaquinol | cytosol | 1.6.5.2 | dwd:DSCW_49790 or dat:HRM2_16600 or bbp:BBPR_1114 or cdf:CD630_08100 or rpj:N234_36945 or dto:TOL2_C35980 or cdc:CD196_1330 or mhi:Mhar_2273 | -
rxn03397_c | 2-Octaprenyl-6-methoxy-1,4-benzoquinone + S-Adenosyl-L-methionine -> 2-Octaprenyl-3-methyl-6-methoxy-1,4-benzoquinone + S-Adenosyl-homocysteine + H+ | cytosol | 2.1.1.201 | ppac:PAP_00210 or sali:L593_04045 or abat:CFX1CAM_1193 | -
rxn04674 | Demethylphylloquinone + S-Adenosyl-L-methionine -> Vitamin K1 + S-Adenosyl-homocysteine + H+ | cytosol | 2.1.1.163 | ppac:PAP_00210 or sali:L593_04045 or abat:CFX1CAM_1193 | -
Tyrosine Transaminase | L-Tyrosine + 2-Oxoglutarate <-> p-hydroxyphenylpyruvate + L-Glutamate | cytosol | 2.6.1.1, 2.6.1.5, 2.6.1.57 | cdf:CD630_15490 or cdf:CD630_01070 or pdc:CDIF630_03092 or cdc:CD196_2223 or cdc:CD196_2064 or tep:TepRe1_2041 or mdv:C5Q96_00430 or cdf:CD630_13390 | -
4-Hydroxyphenylpyruvate-Dioxygenase-Rxn.E | O2 + p-hydroxyphenylpyruvate -> Homogentisate + CO2 | cytosol | 1.13.11.27 | eta:ETA_15010 | -
4-hydroxy-3-polyprenylbenzoate carboxy-lyase | 2-Polyprenylphenol + CO2 <-> 4-Hydroxy-3-polyprenylbenzoate + H+ | cytosol | 4.1.1.- | din:Selin_2041 | -
RXN-2562 | delta-Tocopherol + S-Adenosyl-L-methionine -> beta-Tocopherol + S-Adenosyl-homocysteine + H+ | cytosol | 2.1.1.95 | plp:Ple7327_2620 or syp:SYNPCC7002_A1791 | -
S-adenosyl-L-methionine:gamma-tocopherol 5-O-methyltransferase | gamma-Tocopherol + S-Adenosyl-L-methionine -> Vitamin E + S-Adenosyl-homocysteine + H+ | cytosol | 2.1.1.95 | plp:Ple7327_2620 or syp:SYNPCC7002_A1791 | -

Genes: ppac:PAP_00210, sali:L593_04045, abat:CFX1CAM_1193, cdf:CD630_15490, cdf:CD630_01070, pdc:CDIF630_03092, cdc:CD196_2223, cdc:CD196_2064, tep:TepRe1_2041, mdv:C5Q96_00430, cdf:CD630_13390, caci:CLOAM1842, bsaf:BSL056_18985, abao:BEQ56_10890, dmz:X794_02625, din:Selin_2041, eta:ETA_15010, dwd:DSCW_49790, dat:HRM2_16600, bbp:BBPR_1114, cdf:CD630_08100, rpj:N234_36945, dto:TOL2_C35980, cdc:CD196_1330, mhi:Mhar_2273, plp:Ple7327_2620, syp:SYNPCC7002_A1791

Subsystem: Ubiquinone and other terpenoid-quinone biosynthesis